Model Exported from COBRA Toolbox (emilpaulitz/PCM): MetaCyc:trans-zeatin biosynthesis
Organism: an organism or community that the file does not name
3 reactions and 1 gene.

reaction | equation | compartment | EC | gene rule | PMID
R04038: 2-isopentenyl-diphosphate:AMP delta2-isopentenyltransferase | Adenosine 5-monophosphate + 2 H+, proton + Dimethylallyl_diphosphate + 0.447453 prot_standard -> Diphosphate, Pyrophosphate + N6-Prenyladenosine 5'-phosphate | chloroplast | 2.5.1.27 | - | -
R08051: dimethylallyl-diphosphate:ATP dimethylallyltransferase | Adenosine 5-triphosphate + 4 H+, proton + Dimethylallyl_diphosphate + 1.70188 prot_G00233 -> Diphosphate, Pyrophosphate + N6-Prenyladenosine 5'-triphosphate | chloroplast | 2.5.1.112 | ATZin9_1G32960 | -
R08052: dimethylallyl-diphosphate:ADP dimethylallyltransferase | Adenosine 5-diphosphate + 3 H+, proton + Dimethylallyl_diphosphate + 1.54509 prot_G00233 -> Diphosphate, Pyrophosphate + N6-Prenyladenosine 5'-diphosphate | chloroplast | 2.5.1.112 | ATZin9_1G32960 | -